Peptidoglycan biosynthesis in Chlamydia trachomatis L2/434/Bu(i)
Subsystem of Path2Models BMID000000142145, a genome-scale metabolic model of Chlamydia trachomatis L2/434/Bu(i). It holds 10 reactions and 8 genes.
The model assigns no subsystems; reactions are grouped by the KEGG pathway of their KEGG reaction, so a group may be only a fragment of its pathway. Arrows are two-way because the pipeline did not curate directions.

1. UDP-N-acetyl-D-glucosamine:N-acetyl-alpha-D-muramyl(oyl-L-Ala-gamma-D-Glu-L-Lys-D-Ala-D-Ala)-diphosphoundecaprenol 4-beta-N-acetylglucosaminlytransferase (MNXR55984_i), EC 2.4.1.227
   H(+) + undecaprenyldiphosphonato-N-acetyl-(N-acetylglucosaminyl)muramoyl-L-alanyl-gamma-D-glutamyl-L-lysyl-D-alanyl-D-alanine + UDP <-> undecaprenyldiphosphonato-N-acetylmuramoyl-L-alanyl-D-gamma-glutamyl-L-lysyl-D-alanyl-D-alanine + UDP-N-acetyl-alpha-D-glucosamine(2-)  (intracellular)
   Genes: MetaCyc_GJU4_810_MONOMER
   KEGG R05662, R06173

2. Phosphoenolpyruvate:UDP-N-acetyl-D-glucosamine 1-carboxyvinyl-transferase (MNXR55980_i), EC 2.5.1.7
   UDP-N-acetyl-alpha-D-glucosamine(2-) + phosphoenolpyruvate <-> UDP-N-acetyl-3-O-(1-carboxylatovinyl)-alpha-D-glucosamine + phosphate  (intracellular)
   Genes: MetaCyc_GJU4_482_MONOMER
   KEGG R00660

3. UDP-N-acetylmuramate:NADP+ oxidoreductase (MNXR55988_i), EC 1.1.1.158
   H(+) + UDP-N-acetyl-3-O-(1-carboxylatovinyl)-alpha-D-glucosamine + NADPH <-> NADP(+) + UDP-N-acetyl-alpha-D-muramate  (intracellular)
   Genes: MetaCyc_GJU4_885_MONOMER
   KEGG R03192

4. UDP-N-acetylmuramate:L-alanine ligase (ADP-forming) (MNXR55986_i), EC 6.3.2.8
   H(+) + UDP-N-acetylmuramoyl-L-alaninate(3-) + ADP + phosphate <-> ATP + L-alanine zwitterion + UDP-N-acetyl-alpha-D-muramate  (intracellular)
   Genes: MetaCyc_GJU4_811_MONOMER
   KEGG R03193

5. UDP-N-acetyl-D-glucosamine:undecaprenyl-diphospho-N-acetylmuramoyl-L-alanyl-gamma-D-glutamyl-meso-2,6-diaminopimeloyl-D-alanyl-D-alanine 4-beta-N-acetylglucosaminlytransferase (MNXR55985_i), EC 2.4.1.227
   H(+) + N-acetylmuramoyl-L-alanyl-D-glutamyl-meso-2,6-diaminopimelyl-D-alanyl-D-alanine-diphosphoundecaprenyl-N-acetylglucosamine + UDP <-> N-acetylmuramoyl-L-alanyl-D-glutamyl-meso-2,6-diaminopimelyl-D-alanyl-D-alanine-diphosphoundecaprenol + UDP-N-acetyl-alpha-D-glucosamine(2-)  (intracellular)
   Genes: MetaCyc_GJU4_810_MONOMER
   KEGG R05032, R06174

6. UDP-N-acetylmuramoyl-L-alanyl-gamma-D-glutamyl-meso-2,6-diaminopimeloyl-D-alanyl-D-alanine:undecaprenyl-phosphate phospho-N-acetylmuramoyl-pentapeptide-transferase (MNXR36199_i), EC 2.7.8.13
   UDP-N-acetylmuramoyl-L-alanyl-D-glutamyl-6-carboxy-L-lysyl-D-alanyl-D-alanine + ditrans,octacis-undecaprenyl phosphate <-> N-acetylmuramoyl-L-alanyl-D-glutamyl-meso-2,6-diaminopimelyl-D-alanyl-D-alanine-diphosphoundecaprenol + UMP(2-)  (intracellular)
   Genes: MetaCyc_GJU4_806_MONOMER
   KEGG R05630

7. UDP-N-acetylmuramoyl-L-alanyl-D-glutamyl-meso-2,6-diaminoheptanedioate:D-alanyl-D-alanine ligase(ADP-forming) (MNXR5251_i), EC 6.3.2.10, 6.3.2.15
   H(+) + UDP-N-acetylmuramoyl-L-alanyl-D-glutamyl-6-carboxy-L-lysyl-D-alanyl-D-alanine + ADP + phosphate <-> UDP-N-acetylmuramoyl-L-alanyl-D-gamma-glutamyl-meso-2,6-diaminoheptanedioate(4-) + ATP + D-alanyl-D-alanine  (intracellular)
   Genes: MetaCyc_GJU4_805_MONOMER
   KEGG R04617

8. D-alanine:D-alanine ligase (ADP-forming) (MNXR614_i), EC 6.3.2.4
   H(+) + D-alanyl-D-alanine + ADP + phosphate <-> 2 D-alanine zwitterion + ATP  (intracellular)
   Genes: MetaCyc_GJU4_811_MONOMER
   KEGG R01150

9. UDP-N-acetylmuramoyl-L-alanyl-D-glutamate:(L)-meso-2,6-diaminoheptanedioate gamma-ligase (ADP-forming) (MNXR5186_i), EC 6.3.2.13
   H(+) + UDP-N-acetylmuramoyl-L-alanyl-D-gamma-glutamyl-meso-2,6-diaminoheptanedioate(4-) + ADP + phosphate <-> ATP + meso-2,6-diaminopimelic acid dizwitterion + UDP-N-acetylmuramoyl-L-alanyl-D-glutamate(4-)  (intracellular)
   Genes: MetaCyc_GJU4_283_MONOMER
   KEGG R02788

10. UDP-N-acetylmuramoyl-L-alanine:D-glutamate ligase(ADP-forming) (MNXR5205_i), EC 6.3.2.9
   H(+) + ADP + phosphate + UDP-N-acetylmuramoyl-L-alanyl-D-glutamate(4-) <-> UDP-N-acetylmuramoyl-L-alaninate(3-) + ATP + D-glutamate  (intracellular)
   Genes: MetaCyc_GJU4_807_MONOMER
   KEGG R02783